Enterobacter-Hormaechei (paromita98/RECONSTRUCTION-OF-GENOME-SCALE-METABOLIC-MODEL): mannitol cycle
Organism: Enterobacter hormaechei
8 reactions and 7 genes.

1. D-Mannitol-1-phosphate:NAD+ 5-oxidoreductase, EC 1.1.1.17
   NAD + D-mannitol-1-phosphate <=> H+ + NADH + D-fructose-6-phosphate  (cytosol)
   Genes: NZ_CP035385_1_4653465_4654610

2. D-Mannitol-1-phosphate phosphohydrolase, EC 3.1.3.22
   H2O + D-mannitol-1-phosphate => Phosphate + D-Mannitol  (cytosol)
   Genes: NZ_CP035385_1_1937199_1936534

3. D-Mannitol:NAD+ 2-oxidoreductase, EC 1.1.1.67
   NAD + D-Mannitol <=> H+ + NADH + D-Fructose  (cytosol)
   Genes: NZ_CP035385_1_2179201_2180466 or NZ_CP035385_1_3203111_3204556

4. ATP:D-fructose 6-phosphotransferase, EC 2.7.1.4
   ATP + D-Fructose => H+ + ADP + D-fructose-6-phosphate  (cytosol)
   Genes: NZ_CP035385_1_2405723_2404830 or NZ_CP035385_1_976570_977472

5. ATP:D-fructose 6-phosphotransferase, EC 2.7.1.4
   ATP + D-Fructose => H+ + ADP + 6-O-phosphonato-beta-D-fructofuranose  (cytosol)
   Genes: NZ_CP035385_1_2405723_2404830 or NZ_CP035385_1_976570_977472

6. D-Mannitol-1-phosphate:NAD+ 5-oxidoreductase, EC 1.1.1.17
   NAD + D-mannitol-1-phosphate <=> H+ + NADH + 6-O-phosphonato-beta-D-fructofuranose  (cytosol)
   Genes: NZ_CP035385_1_3649354_3650130 or NZ_CP035385_1_4653465_4654610

7. ATP:D-fructose 6-phosphotransferase, EC 2.7.1.4
   ATP + FRUCTOSE => H+ + ADP + 6-O-phosphonato-beta-D-fructofuranose  (cytosol)
   Genes: NZ_CP035385_1_2405723_2404830 or NZ_CP035385_1_976570_977472

8. mannitol-1-phosphate phosphatase, EC 3.1.3.22
   H2O + 1-O-phosphonato-D-mannitol => Phosphate + D-Mannitol  (cytosol)
   Genes: NZ_CP035385_1_1937199_1936534